# Naphthalene degradation - Burkholderia thailandensis E264
KEGG pathway bte00626
Organism: Burkholderia thailandensis E264 (Prokaryotes > Bacteria > Betaproteobacteria > Burkholderia)
Projected from a reference pathway through KEGG orthologs, so not all of it need apply to this organism.
Class: Metabolism > Xenobiotics biodegradation and metabolism

## Reactions
1-Hydroxymethylnaphthalene => 1-Naphthaldehyde. 1-Hydroxymethylnaphthalene + NAD+ <=> 1-Naphthaldehyde + NADH + H+ (R06917, EC 1.1.1.1). Catalysed by S-(hydroxymethyl)glutathione dehydrogenase / alcohol dehydrogenase: BTH_I0686; alcohol dehydrogenase, propanol-preferring: BTH_II0428, BTH_II0459; alcohol dehydrogenase: BTH_I2335.
(2-Naphthyl)methanol => 2-Naphthaldehyde. (2-Naphthyl)methanol + NAD+ <=> 2-Naphthaldehyde + NADH + H+ (R06927, EC 1.1.1.1). Catalysed by S-(hydroxymethyl)glutathione dehydrogenase / alcohol dehydrogenase: BTH_I0686; alcohol dehydrogenase, propanol-preferring: BTH_II0428, BTH_II0459; alcohol dehydrogenase: BTH_I2335.
